One subsystem of Model Exported from COBRA Toolbox (hongzhonglu/yeast_GEM_multi_omics_analysis), a genome-scale metabolic model of Saccharomyces cerevisiae S288C: 72 reactions and 3 genes.

1. laurate transport, cytoplasm-ER membrane
   laurate (s_1065) <-> laurate (s_2832)  (cytoplasm)

2. myristate transport, cytoplasm-ER membrane
   myristate (s_1161) <-> myristate (s_2835)  (cytoplasm)

3. palmitate transport, cytoplasm-ER membrane
   palmitate (s_1286) <-> palmitate (s_2836)  (cytoplasm)

4. palmitoleate transport, cytoplasm-ER membrane
   palmitoleate (s_1293) <-> palmitoleate (s_2837)  (cytoplasm)

5. stearate transport, cytoplasm-ER membrane
   stearate (s_1449) <-> stearate (s_2838)  (cytoplasm)

6. oleate transport, cytoplasm-ER membrane
   oleate (s_1260) <-> oleate (s_2839)  (cytoplasm)

7. malonyl-CoA transport, cytoplasm-ER membrane
   malonyl-CoA (s_1101) <-> malonyl-CoA (s_2782)  (cytoplasm)

8. lauroyl-CoA transport, cytoplasm-ER membrane
   lauroyl-CoA (s_1073) <-> lauroyl-CoA (s_2781)  (cytoplasm)

9. myristoyl-CoA transport, cytoplasm-ER membrane
   myristoyl-CoA (s_1176) <-> myristoyl-CoA (s_2787)  (cytoplasm)

10. palmitoyl-CoA transport, cytoplasm-ER membrane
   palmitoyl-CoA (s_1302) <-> palmitoyl-CoA (s_2789)  (cytoplasm)

11. palmitoleoyl-CoA transport, cytoplasm-ER membrane
   palmitoleoyl-CoA(4-) (s_2877) <-> palmitoleoyl-CoA(4-) (s_2819)  (cytoplasm)

12. stearoyl-CoA transport, cytoplasm-ER membrane
   stearoyl-CoA (s_1454) <-> stearoyl-CoA (s_2791)  (cytoplasm)

13. oleoyl-CoA transport, cytoplasm-ER membrane
   oleoyl-CoA (s_1262) <-> oleoyl-CoA (s_2821)  (cytoplasm)

14. icosanoyl-CoA transport, cytoplasm-ER membrane
   icosanoyl-CoA (s_2878) <-> icosanoyl-CoA (s_2793)  (cytoplasm)

15. docosanoyl-CoA transport, cytoplasm-ER membrane
   docosanoyl-CoA (s_2880) <-> docosanoyl-CoA (s_2795)  (cytoplasm)

16. tetracosanoyl-CoA transport, cytoplasm-ER membrane
   tetracosanoyl-CoA (s_1479) <-> tetracosanoyl-CoA (s_2797)  (cytoplasm)

17. hexacosanoyl-CoA transport, cytoplasm-ER membrane
   hexacosanoyl-CoA (s_0816) <-> hexacosanoyl-CoA (s_2816)  (cytoplasm)

18. H+ transport, cytoplasm-ER membrane
   H+ (s_0794) <-> H+ (s_2783)  (cytoplasm)

19. H2O transport, cytoplasm-ER membrane
   H2O (s_0803) <-> H2O (s_2808)  (cytoplasm)
   Genes: AQY2 or AQY1

20. CO2 transport, cytoplasm-ER membrane
   CO2 (s_0456) <-> CO2 (s_2784)  (cytoplasm)

21. coenzyme A transport, cytoplasm-ER membrane
   CoA (s_0529) <-> CoA (s_2785)  (cytoplasm)

22. NADPH transport, cytoplasm-ER membrane
   NADPH (s_1212) <-> NADPH (s_2799)  (cytoplasm)

23. NADP(+) transport, cytoplasm-ER membrane
   NADP(+) (s_1207) <-> NADP(+) (s_2800)  (cytoplasm)

24. O2 transport, cytoplasm-ER membrane
   oxygen (s_1275) <-> oxygen (s_2817)  (cytoplasm)

25. NADH transport, cytoplasm-ER membrane
   NADH (s_1203) <-> NADH (s_2818)  (cytoplasm)

26. NAD transport, cytoplasm-ER membrane
   NAD (s_1198) <-> NAD (s_2820)  (cytoplasm)

27. glycerol 3-phosphate transport, cytoplasm-ER membrane
   glycerol 3-phosphate (s_0767) <-> glycerol 3-phosphate (s_2934)  (cytoplasm)

28. dihydroxyacetone phosphate transport, cytoplasm-ER membrane
   dihydroxyacetone phosphate (s_0629) <-> dihydroxyacetone phosphate (s_2939)  (cytoplasm)

29. diphosphate transport, cytoplasm-ER membrane
   diphosphate (s_0633) <-> diphosphate (s_2834)  (cytoplasm)

30. phosphate transport, cytoplasm-ER membrane
   phosphate (s_1322) <-> phosphate (s_2966)  (cytoplasm)

31. CTP transport, cytoplasm-ER membrane
   CTP (s_0539) <-> CTP (s_3083)  (cytoplasm)

32. CDP transport, cytoplasm-ER membrane
   CDP (s_0467) <-> CDP (s_3215)  (cytoplasm)

33. CMP transport, cytoplasm-ER membrane
   CMP (s_0526) <-> CMP (s_3108)  (cytoplasm)

34. CDP-ethanolamine transport, cytoplasm-ER membrane
   CDP-ethanolamine (s_0474) <-> CDP-ethanolamine (s_3216)  (cytoplasm)

35. CDP-choline transport, cytoplasm-ER membrane
   CDP-choline (s_0469) <-> CDP-choline (s_3217)  (cytoplasm)

36. ATP transport, cytoplasm-ER membrane
   ATP (s_0434) <-> ATP (s_2831)  (cytoplasm)

37. AMP transport, cytoplasm-ER membrane
   AMP (s_0423) <-> AMP (s_2833)  (cytoplasm)

38. L-serine transport, cytoplasm-ER membrane
   L-serine (s_1039) <-> L-serine (s_3107)  (cytoplasm)
   Genes: GAP1

39. myo-inositol transport, cytoplasm-ER membrane
   myo-inositol (s_1153) <-> myo-inositol (s_3117)  (cytoplasm)

40. S-adenosyl-L-methionine transport, cytoplasm-ER membrane
   S-adenosyl-L-methionine (s_1416) <-> S-adenosyl-L-methionine (s_3182)  (cytoplasm)

41. S-adenosyl-L-homocysteine transport, cytoplasm-ER membrane
   S-adenosyl-L-homocysteine (s_1413) <-> S-adenosyl-L-homocysteine (s_3183)  (cytoplasm)

42. episterol transport, cytoplasm-ER membrane
   episterol (s_0657) <-> episterol (s_3432)  (cytoplasm)

43. fecosterol transport, cytoplasm-ER membrane
   fecosterol (s_0700) <-> fecosterol (s_3435)  (cytoplasm)

44. lanosterol transport, cytoplasm-ER membrane
   lanosterol (s_1059) <-> lanosterol (s_3438)  (cytoplasm)

45. ergosterol transport, cytoplasm-ER membrane
   ergosterol (s_0666) <-> ergosterol (s_3441)  (cytoplasm)

46. zymosterol transport, cytoplasm-ER membrane
   zymosterol (s_1569) <-> zymosterol (s_3444)  (cytoplasm)

47. diglyceride (1-16:0, 2-16:1) transport, cytoplasm-ER membrane
   diglyceride (1-16:0, 2-16:1) (s_3497) <-> diglyceride (1-16:0, 2-16:1) (s_2967)  (cytoplasm)

48. diglyceride (1-16:1, 2-16:1) transport, cytoplasm-ER membrane
   diglyceride (1-16:1, 2-16:1) (s_3500) <-> diglyceride (1-16:1, 2-16:1) (s_2969)  (cytoplasm)

49. diglyceride (1-18:0, 2-16:1) transport, cytoplasm-ER membrane
   diglyceride (1-18:0, 2-16:1) (s_3502) <-> diglyceride (1-18:0, 2-16:1) (s_2971)  (cytoplasm)

50. diglyceride (1-18:1, 2-16:1) transport, cytoplasm-ER membrane
   diglyceride (1-18:1, 2-16:1) (s_3504) <-> diglyceride (1-18:1, 2-16:1) (s_2973)  (cytoplasm)

51. diglyceride (1-16:0, 2-18:1) transport, cytoplasm-ER membrane
   diglyceride (1-16:0, 2-18:1) (s_3506) <-> diglyceride (1-16:0, 2-18:1) (s_2968)  (cytoplasm)

52. diglyceride (1-16:1, 2-18:1) transport, cytoplasm-ER membrane
   diglyceride (1-16:1, 2-18:1) (s_3508) <-> diglyceride (1-16:1, 2-18:1) (s_2970)  (cytoplasm)

53. diglyceride (1-18:0, 2-18:1) transport, cytoplasm-ER membrane
   diglyceride (1-18:0, 2-18:1) (s_3510) <-> diglyceride (1-18:0, 2-18:1) (s_2972)  (cytoplasm)

54. diglyceride (1-18:1, 2-18:1) transport, cytoplasm-ER membrane
   diglyceride (1-18:1, 2-18:1) (s_3512) <-> diglyceride (1-18:1, 2-18:1) (s_2974)  (cytoplasm)

55. 1-phosphatidyl-1D-myo-inositol (1-16:0, 2-16:1) transport, cytoplasm-ER membrane
   1-phosphatidyl-1D-myo-inositol (1-16:0, 2-16:1) (s_3545) <-> 1-phosphatidyl-1D-myo-inositol (1-16:0, 2-16:1) (s_3118)  (cytoplasm)

56. 1-phosphatidyl-1D-myo-inositol (1-16:1, 2-16:1) transport, cytoplasm-ER membrane
   1-phosphatidyl-1D-myo-inositol (1-16:1, 2-16:1) (s_3547) <-> 1-phosphatidyl-1D-myo-inositol (1-16:1, 2-16:1) (s_3119)  (cytoplasm)

57. 1-phosphatidyl-1D-myo-inositol (1-18:0, 2-16:1) transport, cytoplasm-ER membrane
   1-phosphatidyl-1D-myo-inositol (1-18:0, 2-16:1) (s_3549) <-> 1-phosphatidyl-1D-myo-inositol (1-18:0, 2-16:1) (s_3120)  (cytoplasm)

58. 1-phosphatidyl-1D-myo-inositol (1-18:1, 2-16:1) transport, cytoplasm-ER membrane
   1-phosphatidyl-1D-myo-inositol (1-18:1, 2-16:1) (s_3551) <-> 1-phosphatidyl-1D-myo-inositol (1-18:1, 2-16:1) (s_3121)  (cytoplasm)

59. 1-phosphatidyl-1D-myo-inositol (1-16:0, 2-18:1) transport, cytoplasm-ER membrane
   1-phosphatidyl-1D-myo-inositol (1-16:0, 2-18:1) (s_3553) <-> 1-phosphatidyl-1D-myo-inositol (1-16:0, 2-18:1) (s_3122)  (cytoplasm)

60. 1-phosphatidyl-1D-myo-inositol (1-16:1, 2-18:1) transport, cytoplasm-ER membrane
   1-phosphatidyl-1D-myo-inositol (1-16:1, 2-18:1) (s_3555) <-> 1-phosphatidyl-1D-myo-inositol (1-16:1, 2-18:1) (s_3123)  (cytoplasm)

61. 1-phosphatidyl-1D-myo-inositol (1-18:0, 2-18:1) transport, cytoplasm-ER membrane
   1-phosphatidyl-1D-myo-inositol (1-18:0, 2-18:1) (s_3557) <-> 1-phosphatidyl-1D-myo-inositol (1-18:0, 2-18:1) (s_3124)  (cytoplasm)

62. 1-phosphatidyl-1D-myo-inositol (1-18:1, 2-18:1) transport, cytoplasm-ER membrane
   1-phosphatidyl-1D-myo-inositol (1-18:1, 2-18:1) (s_3559) <-> 1-phosphatidyl-1D-myo-inositol (1-18:1, 2-18:1) (s_3125)  (cytoplasm)

63. sn-glycero-3-phosphocholine transport, ER membrane-cytoplasm
   sn-glycero-3-phosphocholine (s_3447) <-> sn-glycero-3-phosphocholine (s_1433)  (cytoplasm)

64. ergosterol ester transport, ER membrane-cytoplasm
   ergosterol ester backbone (s_3709) <-> ergosterol ester backbone (s_0672)  (cytoplasm)
   Note: pseudo-reaction part of the SLIMEr formalism (PR #112); units in mg/gDWh

65. phosphatidyl-L-serine transport, ER membrane-cytoplasm
   phosphatidyl-L-serine backbone (s_3710) <-> phosphatidyl-L-serine backbone (s_1337)  (cytoplasm)
   Note: pseudo-reaction part of the SLIMEr formalism (PR #112); units in mg/gDWh

66. phosphatidylcholine transport, ER membrane-cytoplasm
   phosphatidylcholine backbone (s_3711) <-> phosphatidylcholine backbone (s_1346)  (cytoplasm)
   Note: pseudo-reaction part of the SLIMEr formalism (PR #112); units in mg/gDWh

67. phosphatidylethanolamine transport, ER membrane-cytoplasm
   phosphatidylethanolamine backbone (s_3712) <-> phosphatidylethanolamine backbone (s_1351)  (cytoplasm)
   Note: pseudo-reaction part of the SLIMEr formalism (PR #112); units in mg/gDWh

68. triglyceride transport, ER membrane-cytoplasm
   triglyceride backbone (s_3713) <-> triglyceride backbone (s_1524)  (cytoplasm)
   Note: pseudo-reaction part of the SLIMEr formalism (PR #112); units in mg/gDWh

69. phosphatidate transport
   phosphatidate backbone (s_3730) -> phosphatidate backbone (s_3731)  (cytoplasm)
   Note: pseudo-reaction part of the SLIMEr formalism (PR #112); units in mg/gDWh

70. diglyceride transport
   diglyceride backbone (s_3732) -> diglyceride backbone (s_3733)  (cytoplasm)
   Note: pseudo-reaction part of the SLIMEr formalism (PR #112); units in mg/gDWh

71. sn-2-acyl-1-lysophosphatidylinositol transport
   sn-2-acyl-1-lysophosphatidylinositol backbone (s_3734) -> sn-2-acyl-1-lysophosphatidylinositol backbone (s_3735)  (cytoplasm)
   Note: pseudo-reaction part of the SLIMEr formalism (PR #112); units in mg/gDWh

72. ATP transport
   ATP (s_0434) + ADP (s_3987) <-> ADP (s_0394) + ATP (s_2831)  (cytoplasm)

Subsystem: Transport [c, erm]